Organism: Mus musculus
Category: Metabolite Pathway / Metabolic

Description
A triglyceride (TG, triacylglycerol, TAG, or triacylglyceride) is an ester derived from glycerol and three fatty acids. Triglycerides are the main constituents of body fat in humans and other animals, as well as vegetable fat. They are also present in the blood to enable the bidirectional transference of adipose fat and blood glucose from the liver, and are a major component of human skin oils. (Wikipedia) De novo biosynthesis of triglycerides is also known as the phosphatidic acid pathway, and it is mainly associated with the liver and adipose tissue. All membrane-localized enzymes are coloured dark green in the image. First, dihydroxyacetone phosphate (or glycerone phosphate) from glycolysis is used by the cytosolic enzyme glycerol-3-phosphate dehydrogenase [NAD(+)] to synthesize sn-glycerol 3-phosphate. Second, the mitochondrial outer membrane enzyme glycerol-3-phosphate acyltransferase esterifies an acyl-group to the sn-1 position of sn-glycerol 3-phosphate to form 1-acyl-sn-glycerol 3-phosphate (lysophosphatidic acid or LPA). The next three steps are localized to the endoplasmic reticulum membrane. The enzyme 1-acyl-sn-glycerol-3-phosphate acyltransferase converts LPA into phosphatidic acid (1,2-diacyl-sn-glycerol 3-phosphate) by esterifying an acyl-group to the sn-2 position of the glycerol backbone. Next, magnesium-dependent phosphatidate phosphatase catalyzes the conversion of phosphatidic acid into diacylglycerol. Last, the enzyme diacylglycerol O-acyltransferase synthesizes triacylglycerol from diacylglycerol and a fatty acyl-CoA.

Proteins
Glycerol-3-phosphate dehydrogenase [NAD(+)], cytoplasmic (Gpd1, P13707)

Metabolites
DG(16:0/18:4(6Z,9Z,12Z,15Z)/0:0); Dihydroxyacetone phosphate; Glycerol 3-phosphate; LysoPA(16:0/0:0); NAD; NADH; PA(16:0/18:4(6Z,9Z,12Z,15Z)); Stearidonoyl-CoA; TG(16:0/18:4(6Z,9Z,12Z,15Z)/18:3(9Z,12Z,15Z)); α-Linolenoyl-CoA

Reactions among these elements
1. Dihydroxyacetone phosphate + NADH => Glycerol 3-phosphate + NAD; catalyst: Glycerol-3-phosphate dehydrogenase [NAD(+)], cytoplasmic (Gpd1)
2. LysoPA(16:0/0:0) + Stearidonoyl-CoA => Coenzyme A + PA(16:0/18:4(6Z,9Z,12Z,15Z)); catalyst: 1-Acyl-sn-glycerol-3-phosphate acyltransferase (Agpat2)
3. PA(16:0/18:4(6Z,9Z,12Z,15Z)) + Water => DG(16:0/18:4(6Z,9Z,12Z,15Z)/0:0) + Phosphate; catalyst: Phosphatidate phosphatase (Lpin1)
4. DG(16:0/18:4(6Z,9Z,12Z,15Z)/0:0) + α-Linolenoyl-CoA => TG(16:0/18:4(6Z,9Z,12Z,15Z)/18:3(9Z,12Z,15Z)) + Coenzyme A; catalyst: Diacylglycerol O-acyltransferase

References
PMID 3027100, PMID 3755721, PMID 3015943, PMID 1721057, PMID 16682971, PMID 16141072, PMID 9299423, PMID 14656967, PMID 15367102, PMID 11792863, PMID 11138012, PMID 9789033

Pathway: De Novo Triacylglycerol Biosynthesis TG(16:0/18:4(6Z,9Z,12Z,15Z)/18:3(9Z,12Z,15Z)) (SMP0132919)